Fructose and mannose metabolism in an organism or community that the file does not name
Subsystem of TannulataAnkara (maureencarey/paradigm), a genome-scale metabolic model of an organism or community that the file does not name. It holds 3 reactions and 2 genes.
The model file names no subsystems; reactions are grouped by the subsystem or pathway that their identifiers have in BiGG, VMH, KEGG or MetaCyc, so a group may be only a fragment of its pathway.

1. D-mannose-6-phosphate aldose-ketose-isomerase (MPAKI), EC 5.3.1.8
   D-Mannose 6-phosphate -> Beta-D-Fructose 6-phosphate  (cytosol)
   Genes: TA11125-t26_1-p1
   KEGG R01819; MetaNetX MNXR101382

2. Mannose 1 phosphate guanylyltransferase (MAN1PT), EC 2.7.7.13
   GTP + H+ + D-Mannose 1-phosphate -> GDP-D-mannose + Diphosphate  (cytosol)
   Genes: TA14300-t26_1-p1
   Rhea 15232, 15231; KEGG R00885; MetaNetX MNXR101375

3. D Fructose 1 phosphate D glyceraldehyde 3 phosphate lyase (FBA2), EC 4.1.2.13
   D-Fructose 1-phosphate -> Dihydroxyacetone phosphate + D-Glyceraldehyde  (cytosol)
   Rhea 30854, 30852; KEGG R02568; MetaNetX MNXR99460